Halo_GEM_v2 (Halo-GEM): Thiamine metabolism
Organism: an organism that the file does not name
4 reactions and 5 genes.

1. [enzyme]-S-sulfanyl-L-cysteine:adenylyl-[sulfur-carrier protein] sulfurtransferase (R07461), EC 2.8.1.4, 2.8.1.11
   Reduced acceptor + [Enzyme]-S-sulfanylcysteine + Adenylyl-[sulfur-carrier protein] <=> AMP + Acceptor + [Enzyme]-cysteine + Thiocarboxy-[sulfur-carrier protein]  (cytosol)
   Genes: TD01GL001192
   KEGG R07461

2. glycine:oxygen oxidoreductase (R07463), EC 1.4.3.19
   Glycine + O2 <=> Iminoglycine + Hydrogen peroxide  (cytosol)
   Genes: TD01GL003211
   Rhea 33346; KEGG R07463

3. 2-methyl-4-amino-5-hydroxymethylpyrimidine-diphosphate:2-(2-carboxy-4-methylthiazol-5-yl)ethyl phosphate 2-methyl-4-aminopyrimidine-5-methenyltransferase (R10712), EC 2.5.1.3
   2-Methyl-4-amino-5-hydroxymethylpyrimidine diphosphate + 2-(2-Carboxy-4-methylthiazol-5-yl)ethyl phosphate <=> CO2 + Diphosphate + Thiamin monophosphate  (cytosol)
   Genes: TD01GL000220 or TD01GL003798
   Rhea 47851; KEGG R10712

4. ADP:thiamin-diphosphate phosphotransferase (R11319), EC 2.7.4.3
   ADP + Thiamine diphosphate <=> AMP + thiamine triphosphate  (cytosol)
   Genes: TD01GL003061
   KEGG R11319

Genes: TD01GL001192, TD01GL003211, TD01GL000220, TD01GL003798, TD01GL003061